A KEGG organism pathway
Organism: Sphingopyxis sp. USTB-05 (Prokaryotes > Bacteria > Alphaproteobacteria > Sphingopyxis)
The steps and any description are KEGG's general ones. This genome's genes are matched to them by orthology.
Only part of this genome's gene assignments is listed here.

## Reactions
  Benzyl alcohol => Benzaldehyde. Benzyl alcohol + NAD+ <=> Benzaldehyde + NADH + H+ (R01763, EC 1.1.1.90). Catalysed by aryl-alcohol dehydrogenase: KEC45_01955, KEC45_21565.
  3-Chloro-2-methyldienelactone => 3-Chloro-2-methylmaleylacetate. 3-Chloro-2-methyldienelactone + H2O <=> 3-Chloro-2-methylmaleylacetate (R09220, EC 3.1.1.45). Catalysed by carboxymethylenebutenolidase: KEC45_00350, KEC45_09670, KEC45_19290.
  2-Chloro-5-methyl-cis-dienelactone => 2-Chloro-5-methylmaleylacetate. 2-Chloro-5-methyl-cis-dienelactone + H2O <=> 2-Chloro-5-methylmaleylacetate (R09222, EC 3.1.1.45). Catalysed by carboxymethylenebutenolidase: KEC45_00350, KEC45_09670, KEC45_19290.

The pathway described above: Toluene degradation - Sphingopyxis sp. USTB-05
KEGG pathway spus00623
Class: Metabolism > Xenobiotics biodegradation and metabolism
